A KEGG organism pathway
Organism: Hydrogenophaga sp. YM1 (Prokaryotes > Bacteria > Betaproteobacteria > Hydrogenophaga)
Projected from a reference pathway through KEGG orthologs, so not all of it need apply to this organism.

## Reaction sequence 1
(1) Acetyl-CoA + Oxaloacetate <=> Citrate. Citrate + CoA <=> Acetyl-CoA + H2O + Oxaloacetate (R00351, EC 2.3.3.1). Catalysed by citrate synthase: JNX00_15795.
(2) Citrate <=> cis-Aconitate. Citrate <=> cis-Aconitate + H2O (R01325, EC 4.2.1.3). Catalysed by aconitate hydratase 2 / 2-methylisocitrate dehydratase: acnB (JNX00_15745); aconitate hydratase A / 2-methylisocitrate dehydratase: acnA (JNX00_15715).
(3) cis-Aconitate <=> Isocitrate. Isocitrate <=> cis-Aconitate + H2O (R01900, EC 4.2.1.3). Catalysed by aconitate hydratase 2 / 2-methylisocitrate dehydratase: acnB; aconitate hydratase A / 2-methylisocitrate dehydratase: acnA.
(4) Isocitrate => Glyoxylate. Isocitrate <=> Succinate + Glyoxylate (R00479, EC 4.1.3.1). Catalysed by isocitrate/methylisocitrate lyase: aceA (JNX00_14020).
(5) Acetyl-CoA + Glyoxylate <=> (S)-Malate. (S)-Malate + CoA <=> Acetyl-CoA + H2O + Glyoxylate (R00472, EC 2.3.3.9). Catalysed by malate synthase: JNX00_01700.
(6) (S)-Malate <=> Oxaloacetate. (S)-Malate + NAD+ <=> Oxaloacetate + NADH + H+ (R00342, EC 1.1.1.37). Catalysed by malate dehydrogenase: JNX00_15760.

## Reaction sequence 2 (genes listed for only part of it)
(1) Propanoyl-CoA => (S)-Methylmalonyl-CoA. ATP + Propanoyl-CoA + HCO3- <=> ADP + Orthophosphate + (S)-Methylmalonyl-CoA (R01859, EC 6.4.1.3). Catalysed by propionyl-CoA carboxylase alpha subunit: JNX00_11550; propionyl-CoA carboxylase beta subunit: JNX00_11545.
(2) (S)-Methylmalonyl-CoA => (R)-Methylmalonyl-CoA. Reaction R02765. No gene is listed for this step.
(3) (R)-Methylmalonyl-CoA <=> Succinyl-CoA (R00833, EC 5.4.99.2). Catalysed by methylmalonyl-CoA mutase: scpA (JNX00_11535).

## Further reactions
* Acetyl-CoA => Acetoacetyl-CoA. 2 Acetyl-CoA <=> CoA + Acetoacetyl-CoA (R00238, EC 2.3.1.9). Catalysed by acetyl-CoA C-acetyltransferase: JNX00_02810, JNX00_07775, JNX00_12765, JNX00_13420, JNX00_14880, JNX00_20370, JNX00_20620, JNX00_20680.
* Acetoacetyl-CoA => (R)-3-Hydroxybutanoyl-CoA. (R)-3-Hydroxybutanoyl-CoA + NADP+ <=> Acetoacetyl-CoA + NADPH + H+ (R01977, EC 1.1.1.36). Catalysed by acetoacetyl-CoA reductase: phbB (JNX00_14875).
* 2-Phosphoglycolate => Glycolate. 2-Phosphoglycolate + H2O <=> Glycolate + Orthophosphate (R01334, EC 3.1.3.18). Catalysed by phosphoglycolate phosphatase: gph (JNX00_01865), JNX00_16005.
* Glycolate + Oxygen <=> Glyoxylate + Hydrogen peroxide (R00475, EC 1.1.3.15). Catalysed by glycolate dehydrogenase FAD-linked subunit: JNX00_19520; glycolate dehydrogenase FAD-binding subunit: glcE (JNX00_01045); glycolate dehydrogenase iron-sulfur subunit: glcF (JNX00_01050).
* Hydrogen peroxide => Oxygen. 2 Hydrogen peroxide <=> Oxygen + 2 H2O (R00009, EC 1.11.1.6). Catalysed by catalase: JNX00_13285.
* Glyoxylate + L-Glutamate => 2-Oxoglutarate + Glycine. Glycine + 2-Oxoglutarate <=> Glyoxylate + L-Glutamate (R00372, EC 2.6.1.-). Catalysed by 2-aminoadipate transaminase: JNX00_02635, JNX00_15020.
* Glyoxylate => Glycine. L-Alanine + Glyoxylate <=> Pyruvate + Glycine (R00369, EC 2.6.1.-). Catalysed by 2-aminoadipate transaminase: JNX00_02635, JNX00_15020.
* Glycine => L-Serine. 5,10-Methylenetetrahydrofolate + Glycine + H2O <=> Tetrahydrofolate + L-Serine (R00945, EC 2.1.2.1). Catalysed by glycine hydroxymethyltransferase: JNX00_08875.
* Hydroxypyruvate => D-Glycerate. D-Glycerate + NAD+ <=> Hydroxypyruvate + NADH + H+ (R01388, EC 1.1.1.81). Catalysed by glyoxylate/hydroxypyruvate/2-ketogluconate reductase: JNX00_09990; glyoxylate/hydroxypyruvate reductase: JNX00_02915.
* Hydroxypyruvate => D-Glycerate. D-Glycerate + NADP+ <=> Hydroxypyruvate + NADPH + H+ (R01392, EC 1.1.1.79, 1.1.1.81). Catalysed by glyoxylate/hydroxypyruvate/2-ketogluconate reductase: JNX00_09990; glyoxylate/hydroxypyruvate reductase: JNX00_02915.
* Glycine => Ammonia. Glycine + Tetrahydrofolate + NAD+ <=> 5,10-Methylenetetrahydrofolate + Ammonia + CO2 + NADH + H+ (R01221, EC 1.4.1.27). Catalysed by glycine cleavage system P protein (glycine dehydrogenase): gcvP (JNX00_08510); dihydrolipoyl dehydrogenase: lpdA (JNX00_13625), lpdA (JNX00_13735); glycine cleavage system T protein (aminomethyltransferase): gcvT (JNX00_08520); glycine cleavage system H protein: gcvH (JNX00_08515), JNX00_14265.
* Glyoxylate => 2-Hydroxy-3-oxopropanoate. 2 Glyoxylate <=> 2-Hydroxy-3-oxopropanoate + CO2 (R00013, EC 4.1.1.47). Catalysed by tartronate-semialdehyde synthase: gcl (JNX00_06605).
* Formate <=> CO2. Formate + NAD+ <=> H+ + CO2 + NADH (R00519, EC 1.17.1.9). Catalysed by formate dehydrogenase major subunit: fdhF (JNX00_02970), fdnG (JNX00_14305), JNX00_17140; formate dehydrogenase iron-sulfur subunit: fdxH (JNX00_14300), JNX00_17135; formate dehydrogenase subunit gamma: JNX00_14295, JNX00_17125; formate dehydrogenase beta subunit: JNX00_02965.
* Glycolate <=> Glyoxylate. Glycolate + NADP+ <=> Glyoxylate + NADPH + H+ (R00465, EC 1.1.1.79). Catalysed by glyoxylate/hydroxypyruvate/2-ketogluconate reductase: JNX00_09990; glyoxylate/hydroxypyruvate reductase: JNX00_02915.
* Glycolate => Glyoxylate. Glycolate + Acceptor <=> Glyoxylate + Reduced acceptor (R00476, EC 1.1.99.14). Catalysed by glycolate dehydrogenase FAD-linked subunit: JNX00_19520; glycolate dehydrogenase FAD-binding subunit: glcE; glycolate dehydrogenase iron-sulfur subunit: glcF.
* L-Glutamate => L-Glutamine. ATP + L-Glutamate + Ammonia <=> ADP + Orthophosphate + L-Glutamine (R00253, EC 6.3.1.2). Catalysed by glutamine synthetase: JNX00_00695, JNX00_00735, glnA (JNX00_08315), JNX00_14660, JNX00_14920, JNX00_19550.
* Hydroxypyruvate <=> 2-Hydroxy-3-oxopropanoate (R01394, EC 5.3.1.22). Catalysed by hydroxypyruvate isomerase: hyi (JNX00_06600).
* D-Glycerate <=> 2-Hydroxy-3-oxopropanoate. D-Glycerate + NAD+ <=> 2-Hydroxy-3-oxopropanoate + NADH + H+ (R01745, EC 1.1.1.60). Catalysed by 2-hydroxy-3-oxopropionate reductase: JNX00_06595, JNX00_06700, JNX00_07310, JNX00_18735.
* D-Glycerate <=> 2-Hydroxy-3-oxopropanoate. D-Glycerate + NADP+ <=> 2-Hydroxy-3-oxopropanoate + NADPH + H+ (R01747, EC 1.1.1.60). Catalysed by 2-hydroxy-3-oxopropionate reductase: JNX00_06595, JNX00_06700, JNX00_07310, JNX00_18735.
* D-Glycerate => 2-Phospho-D-glycerate. D-Glycerate + ATP <=> 2-Phospho-D-glycerate + ADP (R08572, EC 2.7.1.165). Catalysed by glycerate 2-kinase: JNX00_05705.
* Acetate => Acetyl-CoA. ATP + Acetate + CoA <=> AMP + Diphosphate + Acetyl-CoA (R00235, EC 6.2.1.1). Catalysed by acetyl-CoA synthetase: JNX00_06130, acs (JNX00_11700).
* 4-Hydroxy-2-oxoglutarate <=> Pyruvate + Glyoxylate (R00470, EC 4.1.3.42). Catalysed by 2-dehydro-3-deoxyphosphogluconate aldolase / (4S)-4-hydroxy-2-oxoglutarate aldolase: eda (JNX00_07355).
* N-Formylderivatives => Formate. 10-Formyltetrahydrofolate + H2O <=> Formate + Tetrahydrofolate (R00944, EC 3.5.1.10). Catalysed by formyltetrahydrofolate deformylase: purU (JNX00_19505).
* N-Formylderivatives => Formate. L-Formylkynurenine + H2O <=> Formate + L-Kynurenine (R01959, EC 3.5.1.9). Catalysed by arylformamidase: kynB (JNX00_15650).
* meso-Tartaric acid <=> 2-Hydroxy-3-oxosuccinate. meso-Tartaric acid + NAD+ <=> 2-Hydroxy-3-oxosuccinate + NADH + H+ (R02545, EC 1.1.1.93). Catalysed by tartrate dehydrogenase/decarboxylase / D-malate dehydrogenase: JNX00_14815.
* (R,R)-Tartaric acid <=> 2-Hydroxy-3-oxosuccinate. (R,R)-Tartaric acid + NAD+ <=> 2-Hydroxy-3-oxosuccinate + NADH + H+ (R06180, EC 1.1.1.93). Catalysed by tartrate dehydrogenase/decarboxylase / D-malate dehydrogenase: JNX00_14815.

Name of this pathway: Glyoxylate and dicarboxylate metabolism - Hydrogenophaga sp. YM1
KEGG pathway hyy00630
Class: Metabolism > Carbohydrate metabolism

## Modules complete in this genome
* Glyoxylate cycle (M00012)
* Glycine cleavage system (M00621)
